One subsystem of ecModel (SysBioChalmers/EnzymeConstrained_humanModels), a genome-scale metabolic model of Homo sapiens: 1488 reactions and 71 genes (part 4 of 7).

reaction | equation | compartment | EC | gene rule | PMID
(No17) | 1.177e-05 prot_P33261 [extracellular] + pmet_HMR_2054 [endoplasmic reticulum] → 16alpha-hydroxyestrone [endoplasmic reticulum] + H2O [endoplasmic reticulum] + NADP+ [endoplasmic reticulum] | several | - | CYP2C19 | -
(No18) | 2.1786e-05 prot_Q96SQ9 [extracellular] + pmet_HMR_2054 [endoplasmic reticulum] → 16alpha-hydroxyestrone [endoplasmic reticulum] + H2O [endoplasmic reticulum] + NADP+ [endoplasmic reticulum] | several | - | CYP2S1 | -
(No19) | 0.0006065 prot_Q9HBI6 [extracellular] + pmet_HMR_2054 [endoplasmic reticulum] → 16alpha-hydroxyestrone [endoplasmic reticulum] + H2O [endoplasmic reticulum] + NADP+ [endoplasmic reticulum] | several | - | CYP4F11 | -
(No20) | 2.1786e-05 prot_Q86W10 [extracellular] + pmet_HMR_2054 [endoplasmic reticulum] → 16alpha-hydroxyestrone [endoplasmic reticulum] + H2O [endoplasmic reticulum] + NADP+ [endoplasmic reticulum] | several | - | CYP4Z1 | -
(No21) | 2.1786e-05 prot_Q9HCS2 [extracellular] + pmet_HMR_2054 [endoplasmic reticulum] → 16alpha-hydroxyestrone [endoplasmic reticulum] + H2O [endoplasmic reticulum] + NADP+ [endoplasmic reticulum] | several | - | CYP4F12 | -
(No22) | 2.1786e-05 prot_Q8N118 [extracellular] + pmet_HMR_2054 [endoplasmic reticulum] → 16alpha-hydroxyestrone [endoplasmic reticulum] + H2O [endoplasmic reticulum] + NADP+ [endoplasmic reticulum] | several | - | CYP4X1 | -
(No23) | 2.1786e-05 prot_P98187 [extracellular] + pmet_HMR_2054 [endoplasmic reticulum] → 16alpha-hydroxyestrone [endoplasmic reticulum] + H2O [endoplasmic reticulum] + NADP+ [endoplasmic reticulum] | several | - | CYP4F8 | -
(No24) | 1.177e-05 prot_P20813 [extracellular] + pmet_HMR_2054 [endoplasmic reticulum] → 16alpha-hydroxyestrone [endoplasmic reticulum] + H2O [endoplasmic reticulum] + NADP+ [endoplasmic reticulum] | several | - | CYP2B6 | -
(No25) | 2.1786e-05 prot_P24903 [extracellular] + pmet_HMR_2054 [endoplasmic reticulum] → 16alpha-hydroxyestrone [endoplasmic reticulum] + H2O [endoplasmic reticulum] + NADP+ [endoplasmic reticulum] | several | - | CYP2F1 | -
(No26) | 2.1786e-05 prot_Q16696 [extracellular] + pmet_HMR_2054 [endoplasmic reticulum] → 16alpha-hydroxyestrone [endoplasmic reticulum] + H2O [endoplasmic reticulum] + NADP+ [endoplasmic reticulum] | several | - | CYP2A13 | -
(No27) | 2.1786e-05 prot_P20853 [extracellular] + pmet_HMR_2054 [endoplasmic reticulum] → 16alpha-hydroxyestrone [endoplasmic reticulum] + H2O [endoplasmic reticulum] + NADP+ [endoplasmic reticulum] | several | - | CYP2A7 | -
(No28) | 1.177e-05 prot_P11509 [extracellular] + pmet_HMR_2054 [endoplasmic reticulum] → 16alpha-hydroxyestrone [endoplasmic reticulum] + H2O [endoplasmic reticulum] + NADP+ [endoplasmic reticulum] | several | - | CYP2A6 | -
(No1) | estrone [lysosome] + H+ [lysosome] + NADPH [lysosome] + O2 [lysosome] + 2.1786e-05 prot_P08684 [extracellular] → 2-hydroxyestrone [lysosome] + H2O [lysosome] + NADP+ [lysosome] | several | - | CYP3A4 | -
(arm) | 2-hydroxyestrone + H+ + H2O2 → pmet_HMR_2062 | lysosome | - | MPO or TPO or PRDX6 or EPX or LPO | -
(No1) | 8.6806e-07 prot_P05164 [extracellular] + pmet_HMR_2062 [lysosome] → estrone-2,3-semiquinone [lysosome] + 2 H2O [lysosome] | several | - | MPO | -
(reversible) (arm) | estrone-2,3-semiquinone + 2 H2O → pmet_HMR_2062_REV | lysosome | - | MPO or TPO or PRDX6 or EPX or LPO | -
(reversible) (No1) | 8.6806e-07 prot_P05164 [extracellular] + pmet_HMR_2062_REV [lysosome] → 2-hydroxyestrone [lysosome] + H+ [lysosome] + H2O2 [lysosome] | several | - | MPO | -
(reversible) (No2) | 8.0283e-06 prot_P07202 [extracellular] + pmet_HMR_2062_REV [lysosome] → 2-hydroxyestrone [lysosome] + H+ [lysosome] + H2O2 [lysosome] | several | - | TPO | -
(reversible) (No3) | 1.3275e-08 prot_P30041 [extracellular] + pmet_HMR_2062_REV [lysosome] → 2-hydroxyestrone [lysosome] + H+ [lysosome] + H2O2 [lysosome] | several | - | PRDX6 | -
(reversible) (No4) | 2.0425e-05 prot_P11678 [extracellular] + pmet_HMR_2062_REV [lysosome] → 2-hydroxyestrone [lysosome] + H+ [lysosome] + H2O2 [lysosome] | several | - | EPX | -
(reversible) (No5) | 2.0425e-05 prot_P22079 [extracellular] + pmet_HMR_2062_REV [lysosome] → 2-hydroxyestrone [lysosome] + H+ [lysosome] + H2O2 [lysosome] | several | - | LPO | -
(No2) | 8.0283e-06 prot_P07202 [extracellular] + pmet_HMR_2062 [lysosome] → estrone-2,3-semiquinone [lysosome] + 2 H2O [lysosome] | several | - | TPO | -
(No3) | 2.9026e-07 prot_P30041 [extracellular] + pmet_HMR_2062 [lysosome] → estrone-2,3-semiquinone [lysosome] + 2 H2O [lysosome] | several | - | PRDX6 | -
(No4) | 4.5314e-05 prot_P11678 [extracellular] + pmet_HMR_2062 [lysosome] → estrone-2,3-semiquinone [lysosome] + 2 H2O [lysosome] | several | - | EPX | -
(No5) | 4.5314e-05 prot_P22079 [extracellular] + pmet_HMR_2062 [lysosome] → estrone-2,3-semiquinone [lysosome] + 2 H2O [lysosome] | several | - | LPO | -
(No1) | estrone [endoplasmic reticulum] + H+ [endoplasmic reticulum] + NADPH [endoplasmic reticulum] + O2 [endoplasmic reticulum] + 2.1786e-05 prot_P08684 [extracellular] → 2-hydroxyestrone [endoplasmic reticulum] + H2O [endoplasmic reticulum] + NADP+ [endoplasmic reticulum] | several | - | CYP3A4 | -
(arm) | 2-hydroxyestrone + SAM → pmet_HMR_2059 | endoplasmic reticulum | - | COMT or LRRC51 or TOMT | -
(No1) | 0.00028058 prot_P21964 [extracellular] + pmet_HMR_2059 [endoplasmic reticulum] → 2-methoxyestrone [endoplasmic reticulum] + H+ [endoplasmic reticulum] + SAH [endoplasmic reticulum] | several | - | COMT | -
(reversible) (arm) | 2-methoxyestrone + H+ + SAH → pmet_HMR_2059_REV | endoplasmic reticulum | - | COMT or LRRC51 or TOMT | -
(reversible) (No1) | 0.00028058 prot_P21964 [extracellular] + pmet_HMR_2059_REV [endoplasmic reticulum] → 2-hydroxyestrone [endoplasmic reticulum] + SAM [endoplasmic reticulum] | several | - | COMT | -
(arm) | 2-hydroxyestrone + H+ + H2O2 → pmet_HMR_2063 | endoplasmic reticulum | - | MPO or TPO or PRDX6 or EPX or LPO | -
(No1) | 8.6806e-07 prot_P05164 [extracellular] + pmet_HMR_2063 [endoplasmic reticulum] → estrone-2,3-semiquinone [endoplasmic reticulum] + 2 H2O [endoplasmic reticulum] | several | - | MPO | -
(reversible) (arm) | estrone-2,3-semiquinone + 2 H2O → pmet_HMR_2063_REV | endoplasmic reticulum | - | MPO or TPO or PRDX6 or EPX or LPO | -
(reversible) (No1) | 8.6806e-07 prot_P05164 [extracellular] + pmet_HMR_2063_REV [endoplasmic reticulum] → 2-hydroxyestrone [endoplasmic reticulum] + H+ [endoplasmic reticulum] + H2O2 [endoplasmic reticulum] | several | - | MPO | -
(reversible) (No2) | 8.0283e-06 prot_P07202 [extracellular] + pmet_HMR_2063_REV [endoplasmic reticulum] → 2-hydroxyestrone [endoplasmic reticulum] + H+ [endoplasmic reticulum] + H2O2 [endoplasmic reticulum] | several | - | TPO | -
(reversible) (No3) | 1.3275e-08 prot_P30041 [extracellular] + pmet_HMR_2063_REV [endoplasmic reticulum] → 2-hydroxyestrone [endoplasmic reticulum] + H+ [endoplasmic reticulum] + H2O2 [endoplasmic reticulum] | several | - | PRDX6 | -
(reversible) (No4) | 2.0425e-05 prot_P11678 [extracellular] + pmet_HMR_2063_REV [endoplasmic reticulum] → 2-hydroxyestrone [endoplasmic reticulum] + H+ [endoplasmic reticulum] + H2O2 [endoplasmic reticulum] | several | - | EPX | -
(reversible) (No5) | 2.0425e-05 prot_P22079 [extracellular] + pmet_HMR_2063_REV [endoplasmic reticulum] → 2-hydroxyestrone [endoplasmic reticulum] + H+ [endoplasmic reticulum] + H2O2 [endoplasmic reticulum] | several | - | LPO | -
(No2) | 8.0283e-06 prot_P07202 [extracellular] + pmet_HMR_2063 [endoplasmic reticulum] → estrone-2,3-semiquinone [endoplasmic reticulum] + 2 H2O [endoplasmic reticulum] | several | - | TPO | -
(No3) | 2.9026e-07 prot_P30041 [extracellular] + pmet_HMR_2063 [endoplasmic reticulum] → estrone-2,3-semiquinone [endoplasmic reticulum] + 2 H2O [endoplasmic reticulum] | several | - | PRDX6 | -
(No4) | 4.5314e-05 prot_P11678 [extracellular] + pmet_HMR_2063 [endoplasmic reticulum] → estrone-2,3-semiquinone [endoplasmic reticulum] + 2 H2O [endoplasmic reticulum] | several | - | EPX | -
(No5) | 4.5314e-05 prot_P22079 [extracellular] + pmet_HMR_2063 [endoplasmic reticulum] → estrone-2,3-semiquinone [endoplasmic reticulum] + 2 H2O [endoplasmic reticulum] | several | - | LPO | -
(reversible) (No2) | 0.00028058 prot_Q8WZ04 [extracellular] + pmet_HMR_2059_REV [endoplasmic reticulum] → 2-hydroxyestrone [endoplasmic reticulum] + SAM [endoplasmic reticulum] | several | - | LRRC51 | -
(No2) | 0.00028058 prot_Q8WZ04 [extracellular] + pmet_HMR_2059 [endoplasmic reticulum] → 2-methoxyestrone [endoplasmic reticulum] + H+ [endoplasmic reticulum] + SAH [endoplasmic reticulum] | several | - | LRRC51 | -
(arm) | 2-hydroxyestrone-1-S-glutathione → pmet_HMR_2069 | mitochondria | - | MGST1 or GSTO2 or GSTP1 or MGST2 or GSTT2 or GSTZ1 or GSTT2B or GSTM1 or GSTM5 or GSTM3 or MGST3 or GSTO1 or HPGDS or GSTM4 or GSTA4 or GSTA3 or GSTA5 or GSTK1 or GSTM2 or GSTA1 or GSTA2 | -
(No1) | 2.8935e-08 prot_P10620 [extracellular] + pmet_HMR_2069 [mitochondria] → estrone-2,3-quinone [mitochondria] + GSH [mitochondria] | several | - | MGST1 | -
(reversible) (arm) | estrone-2,3-quinone + GSH → pmet_HMR_2069_REV | mitochondria | - | MGST1 or GSTO2 or GSTP1 or MGST2 or GSTT2 or GSTZ1 or GSTT2B or GSTM1 or GSTM5 or GSTM3 or MGST3 or GSTO1 or HPGDS or GSTM4 or GSTA4 or GSTA3 or GSTA5 or GSTK1 or GSTM2 or GSTA1 or GSTA2 | -
(reversible) (No1) | 2.0276e-07 prot_P10620 [extracellular] + pmet_HMR_2069_REV [mitochondria] → 2-hydroxyestrone-1-S-glutathione [mitochondria] | several | - | MGST1 | -
(reversible) (No2) | 2.0276e-07 prot_Q9H4Y5 [extracellular] + pmet_HMR_2069_REV [mitochondria] → 2-hydroxyestrone-1-S-glutathione [mitochondria] | several | - | GSTO2 | -
(reversible) (No3) | 2.0276e-07 prot_P09211 [extracellular] + pmet_HMR_2069_REV [mitochondria] → 2-hydroxyestrone-1-S-glutathione [mitochondria] | several | - | GSTP1 | -
(reversible) (No4) | 2.0276e-07 prot_Q99735 [extracellular] + pmet_HMR_2069_REV [mitochondria] → 2-hydroxyestrone-1-S-glutathione [mitochondria] | several | - | MGST2 | -
(reversible) (No5) | 2.0276e-07 prot_O43708 [extracellular] + pmet_HMR_2069_REV [mitochondria] → 2-hydroxyestrone-1-S-glutathione [mitochondria] | several | - | GSTZ1 | -
(reversible) (No6) | 2.0276e-07 prot_P0CG30 [extracellular] + pmet_HMR_2069_REV [mitochondria] → 2-hydroxyestrone-1-S-glutathione [mitochondria] | several | - | GSTT2B | -
(reversible) (No7) | 2.0276e-07 prot_P09488 [extracellular] + pmet_HMR_2069_REV [mitochondria] → 2-hydroxyestrone-1-S-glutathione [mitochondria] | several | - | GSTM1 | -
(reversible) (No8) | 2.0276e-07 prot_P46439 [extracellular] + pmet_HMR_2069_REV [mitochondria] → 2-hydroxyestrone-1-S-glutathione [mitochondria] | several | - | GSTM5 | -
(reversible) (No9) | 2.0276e-07 prot_P21266 [extracellular] + pmet_HMR_2069_REV [mitochondria] → 2-hydroxyestrone-1-S-glutathione [mitochondria] | several | - | GSTM3 | -
(reversible) (No10) | 2.0276e-07 prot_O14880 [extracellular] + pmet_HMR_2069_REV [mitochondria] → 2-hydroxyestrone-1-S-glutathione [mitochondria] | several | - | MGST3 | -
(reversible) (No11) | 2.0276e-07 prot_P78417 [extracellular] + pmet_HMR_2069_REV [mitochondria] → 2-hydroxyestrone-1-S-glutathione [mitochondria] | several | - | GSTO1 | -
(reversible) (No12) | 2.0276e-07 prot_O60760 [extracellular] + pmet_HMR_2069_REV [mitochondria] → 2-hydroxyestrone-1-S-glutathione [mitochondria] | several | - | HPGDS | -
(reversible) (No13) | 2.0276e-07 prot_Q03013 [extracellular] + pmet_HMR_2069_REV [mitochondria] → 2-hydroxyestrone-1-S-glutathione [mitochondria] | several | - | GSTM4 | -
(reversible) (No14) | 2.0276e-07 prot_O15217 [extracellular] + pmet_HMR_2069_REV [mitochondria] → 2-hydroxyestrone-1-S-glutathione [mitochondria] | several | - | GSTA4 | -
(reversible) (No15) | 2.0276e-07 prot_Q16772 [extracellular] + pmet_HMR_2069_REV [mitochondria] → 2-hydroxyestrone-1-S-glutathione [mitochondria] | several | - | GSTA3 | -
(reversible) (No16) | 2.0276e-07 prot_Q7RTV2 [extracellular] + pmet_HMR_2069_REV [mitochondria] → 2-hydroxyestrone-1-S-glutathione [mitochondria] | several | - | GSTA5 | -
(reversible) (No17) | 2.0276e-07 prot_Q9Y2Q3 [extracellular] + pmet_HMR_2069_REV [mitochondria] → 2-hydroxyestrone-1-S-glutathione [mitochondria] | several | - | GSTK1 | -
(reversible) (No18) | 2.0276e-07 prot_P28161 [extracellular] + pmet_HMR_2069_REV [mitochondria] → 2-hydroxyestrone-1-S-glutathione [mitochondria] | several | - | GSTM2 | -
(reversible) (No19) | 2.0276e-07 prot_P08263 [extracellular] + pmet_HMR_2069_REV [mitochondria] → 2-hydroxyestrone-1-S-glutathione [mitochondria] | several | - | GSTA1 | -
(reversible) (No20) | 2.0276e-07 prot_P09210 [extracellular] + pmet_HMR_2069_REV [mitochondria] → 2-hydroxyestrone-1-S-glutathione [mitochondria] | several | - | GSTA2 | -
(reversible) (arm) | estrone-2,3-quinone + GSH → pmet_HMR_2073_REV | mitochondria | - | MGST1 or GSTO2 or GSTP1 or MGST2 or GSTT2 or GSTZ1 or GSTT2B or GSTM1 or GSTM5 or GSTM3 or MGST3 or GSTO1 or HPGDS or GSTM4 or GSTA4 or GSTA3 or GSTA5 or GSTK1 or GSTM2 or GSTA1 or GSTA2 | -
(reversible) (No1) | 2.0276e-07 prot_P10620 [extracellular] + pmet_HMR_2073_REV [mitochondria] → 2-hydroxyestrone-4-S-glutathione [mitochondria] | several | - | MGST1 | -
(arm) | 2-hydroxyestrone-4-S-glutathione → pmet_HMR_2073 | mitochondria | - | MGST1 or GSTO2 or GSTP1 or MGST2 or GSTT2 or GSTZ1 or GSTT2B or GSTM1 or GSTM5 or GSTM3 or MGST3 or GSTO1 or HPGDS or GSTM4 or GSTA4 or GSTA3 or GSTA5 or GSTK1 or GSTM2 or GSTA1 or GSTA2 | -
(No1) | 2.8935e-08 prot_P10620 [extracellular] + pmet_HMR_2073 [mitochondria] → estrone-2,3-quinone [mitochondria] + GSH [mitochondria] | several | - | MGST1 | -
(arm) | 17beta-estradiol-3,4-quinone + GSH → pmet_HMR_2096 | mitochondria | - | MGST1 or GSTO2 or GSTP1 or MGST2 or GSTT2 or GSTZ1 or GSTT2B or GSTM1 or GSTM5 or GSTM3 or MGST3 or GSTO1 or HPGDS or GSTM4 or GSTA4 or GSTA3 or GSTA5 or GSTK1 or GSTM2 or GSTA1 or GSTA2 | -
(No1) | 2.0276e-07 prot_P10620 [extracellular] + pmet_HMR_2096 [mitochondria] → 4-hydroxy-17beta-estradiol-2-S-glutathione [mitochondria] | several | - | MGST1 | -
(reversible) (arm) | 4-hydroxy-17beta-estradiol-2-S-glutathione → pmet_HMR_2096_REV | mitochondria | - | MGST1 or GSTO2 or GSTP1 or MGST2 or GSTT2 or GSTZ1 or GSTT2B or GSTM1 or GSTM5 or GSTM3 or MGST3 or GSTO1 or HPGDS or GSTM4 or GSTA4 or GSTA3 or GSTA5 or GSTK1 or GSTM2 or GSTA1 or GSTA2 | -
(reversible) (No1) | 2.8935e-08 prot_P10620 [extracellular] + pmet_HMR_2096_REV [mitochondria] → 17beta-estradiol-3,4-quinone [mitochondria] + GSH [mitochondria] | several | - | MGST1 | -
(arm) | 17beta-estradiol-2,3-quinone + GSH → pmet_HMR_2107 | mitochondria | - | MGST1 or GSTO2 or GSTP1 or MGST2 or GSTT2 or GSTZ1 or GSTT2B or GSTM1 or GSTM5 or GSTM3 or MGST3 or GSTO1 or HPGDS or GSTM4 or GSTA4 or GSTA3 or GSTA5 or GSTK1 or GSTM2 or GSTA1 or GSTA2 | -
(No1) | 2.0276e-07 prot_P10620 [extracellular] + pmet_HMR_2107 [mitochondria] → 2-hydroxy-17beta-estradiol-4-S-glutathione [mitochondria] | several | - | MGST1 | -
(reversible) (arm) | 2-hydroxy-17beta-estradiol-4-S-glutathione → pmet_HMR_2107_REV | mitochondria | - | MGST1 or GSTO2 or GSTP1 or MGST2 or GSTT2 or GSTZ1 or GSTT2B or GSTM1 or GSTM5 or GSTM3 or MGST3 or GSTO1 or HPGDS or GSTM4 or GSTA4 or GSTA3 or GSTA5 or GSTK1 or GSTM2 or GSTA1 or GSTA2 | -
(reversible) (No1) | 2.8935e-08 prot_P10620 [extracellular] + pmet_HMR_2107_REV [mitochondria] → 17beta-estradiol-2,3-quinone [mitochondria] + GSH [mitochondria] | several | - | MGST1 | -
(arm) | 17beta-estradiol-2,3-quinone + GSH → pmet_HMR_2111 | mitochondria | - | MGST1 or GSTO2 or GSTP1 or MGST2 or GSTT2 or GSTZ1 or GSTT2B or GSTM1 or GSTM5 or GSTM3 or MGST3 or GSTO1 or HPGDS or GSTM4 or GSTA4 or GSTA3 or GSTA5 or GSTK1 or GSTM2 or GSTA1 or GSTA2 | -
(No1) | 2.0276e-07 prot_P10620 [extracellular] + pmet_HMR_2111 [mitochondria] → 2-hydroxy-17beta-estradiol-1-S-glutathione [mitochondria] | several | - | MGST1 | -
(reversible) (arm) | 2-hydroxy-17beta-estradiol-1-S-glutathione → pmet_HMR_2111_REV | mitochondria | - | MGST1 or GSTO2 or GSTP1 or MGST2 or GSTT2 or GSTZ1 or GSTT2B or GSTM1 or GSTM5 or GSTM3 or MGST3 or GSTO1 or HPGDS or GSTM4 or GSTA4 or GSTA3 or GSTA5 or GSTK1 or GSTM2 or GSTA1 or GSTA2 | -
(reversible) (No1) | 2.8935e-08 prot_P10620 [extracellular] + pmet_HMR_2111_REV [mitochondria] → 17beta-estradiol-2,3-quinone [mitochondria] + GSH [mitochondria] | several | - | MGST1 | -
(reversible) (arm) | estrone-3,4-quinone + GSH → pmet_HMR_2084_REV | mitochondria | - | MGST1 or GSTO2 or GSTP1 or MGST2 or GSTT2 or GSTZ1 or GSTT2B or GSTM1 or GSTM5 or GSTM3 or MGST3 or GSTO1 or HPGDS or GSTM4 or GSTA4 or GSTA3 or GSTA5 or GSTK1 or GSTM2 or GSTA1 or GSTA2 | -
(reversible) (No1) | 2.0276e-07 prot_P10620 [extracellular] + pmet_HMR_2084_REV [mitochondria] → 4-hydroxyestrone-2-S-glutathione [mitochondria] | several | - | MGST1 | -
(arm) | 4-hydroxyestrone-2-S-glutathione → pmet_HMR_2084 | mitochondria | - | MGST1 or GSTO2 or GSTP1 or MGST2 or GSTT2 or GSTZ1 or GSTT2B or GSTM1 or GSTM5 or GSTM3 or MGST3 or GSTO1 or HPGDS or GSTM4 or GSTA4 or GSTA3 or GSTA5 or GSTK1 or GSTM2 or GSTA1 or GSTA2 | -
(No1) | 2.8935e-08 prot_P10620 [extracellular] + pmet_HMR_2084 [mitochondria] → estrone-3,4-quinone [mitochondria] + GSH [mitochondria] | several | - | MGST1 | -
(No2) | 2.8935e-08 prot_Q9H4Y5 [extracellular] + pmet_HMR_2084 [mitochondria] → estrone-3,4-quinone [mitochondria] + GSH [mitochondria] | several | - | GSTO2 | -
(No3) | 2.8935e-08 prot_P09211 [extracellular] + pmet_HMR_2084 [mitochondria] → estrone-3,4-quinone [mitochondria] + GSH [mitochondria] | several | - | GSTP1 | -
(No4) | 2.8935e-08 prot_Q99735 [extracellular] + pmet_HMR_2084 [mitochondria] → estrone-3,4-quinone [mitochondria] + GSH [mitochondria] | several | - | MGST2 | -
(No5) | 2.8935e-08 prot_O43708 [extracellular] + pmet_HMR_2084 [mitochondria] → estrone-3,4-quinone [mitochondria] + GSH [mitochondria] | several | - | GSTZ1 | -
(No6) | 2.8935e-08 prot_P0CG30 [extracellular] + pmet_HMR_2084 [mitochondria] → estrone-3,4-quinone [mitochondria] + GSH [mitochondria] | several | - | GSTT2B | -
(No7) | 2.8935e-08 prot_P09488 [extracellular] + pmet_HMR_2084 [mitochondria] → estrone-3,4-quinone [mitochondria] + GSH [mitochondria] | several | - | GSTM1 | -
(No8) | 2.8935e-08 prot_P46439 [extracellular] + pmet_HMR_2084 [mitochondria] → estrone-3,4-quinone [mitochondria] + GSH [mitochondria] | several | - | GSTM5 | -
(No9) | 2.8935e-08 prot_P21266 [extracellular] + pmet_HMR_2084 [mitochondria] → estrone-3,4-quinone [mitochondria] + GSH [mitochondria] | several | - | GSTM3 | -
(No10) | 2.8935e-08 prot_O14880 [extracellular] + pmet_HMR_2084 [mitochondria] → estrone-3,4-quinone [mitochondria] + GSH [mitochondria] | several | - | MGST3 | -
(No11) | 2.8935e-08 prot_P78417 [extracellular] + pmet_HMR_2084 [mitochondria] → estrone-3,4-quinone [mitochondria] + GSH [mitochondria] | several | - | GSTO1 | -
(No12) | 2.8935e-08 prot_O60760 [extracellular] + pmet_HMR_2084 [mitochondria] → estrone-3,4-quinone [mitochondria] + GSH [mitochondria] | several | - | HPGDS | -
(No13) | 2.8935e-08 prot_Q03013 [extracellular] + pmet_HMR_2084 [mitochondria] → estrone-3,4-quinone [mitochondria] + GSH [mitochondria] | several | - | GSTM4 | -
(No14) | 2.8935e-08 prot_O15217 [extracellular] + pmet_HMR_2084 [mitochondria] → estrone-3,4-quinone [mitochondria] + GSH [mitochondria] | several | - | GSTA4 | -
(No15) | 2.8935e-08 prot_Q16772 [extracellular] + pmet_HMR_2084 [mitochondria] → estrone-3,4-quinone [mitochondria] + GSH [mitochondria] | several | - | GSTA3 | -
(No16) | 2.8935e-08 prot_Q7RTV2 [extracellular] + pmet_HMR_2084 [mitochondria] → estrone-3,4-quinone [mitochondria] + GSH [mitochondria] | several | - | GSTA5 | -
(No17) | 2.8935e-08 prot_Q9Y2Q3 [extracellular] + pmet_HMR_2084 [mitochondria] → estrone-3,4-quinone [mitochondria] + GSH [mitochondria] | several | - | GSTK1 | -
(No18) | 2.8935e-08 prot_P28161 [extracellular] + pmet_HMR_2084 [mitochondria] → estrone-3,4-quinone [mitochondria] + GSH [mitochondria] | several | - | GSTM2 | -
(No19) | 2.8935e-08 prot_P08263 [extracellular] + pmet_HMR_2084 [mitochondria] → estrone-3,4-quinone [mitochondria] + GSH [mitochondria] | several | - | GSTA1 | -
(No20) | 2.8935e-08 prot_P09210 [extracellular] + pmet_HMR_2084 [mitochondria] → estrone-3,4-quinone [mitochondria] + GSH [mitochondria] | several | - | GSTA2 | -
(reversible) (No2) | 2.0276e-07 prot_Q9H4Y5 [extracellular] + pmet_HMR_2084_REV [mitochondria] → 4-hydroxyestrone-2-S-glutathione [mitochondria] | several | - | GSTO2 | -
(reversible) (No3) | 2.0276e-07 prot_P09211 [extracellular] + pmet_HMR_2084_REV [mitochondria] → 4-hydroxyestrone-2-S-glutathione [mitochondria] | several | - | GSTP1 | -
(reversible) (No4) | 2.0276e-07 prot_Q99735 [extracellular] + pmet_HMR_2084_REV [mitochondria] → 4-hydroxyestrone-2-S-glutathione [mitochondria] | several | - | MGST2 | -
(reversible) (No5) | 2.0276e-07 prot_O43708 [extracellular] + pmet_HMR_2084_REV [mitochondria] → 4-hydroxyestrone-2-S-glutathione [mitochondria] | several | - | GSTZ1 | -
(reversible) (No6) | 2.0276e-07 prot_P0CG30 [extracellular] + pmet_HMR_2084_REV [mitochondria] → 4-hydroxyestrone-2-S-glutathione [mitochondria] | several | - | GSTT2B | -
(reversible) (No7) | 2.0276e-07 prot_P09488 [extracellular] + pmet_HMR_2084_REV [mitochondria] → 4-hydroxyestrone-2-S-glutathione [mitochondria] | several | - | GSTM1 | -
(reversible) (No8) | 2.0276e-07 prot_P46439 [extracellular] + pmet_HMR_2084_REV [mitochondria] → 4-hydroxyestrone-2-S-glutathione [mitochondria] | several | - | GSTM5 | -
(reversible) (No9) | 2.0276e-07 prot_P21266 [extracellular] + pmet_HMR_2084_REV [mitochondria] → 4-hydroxyestrone-2-S-glutathione [mitochondria] | several | - | GSTM3 | -
(reversible) (No10) | 2.0276e-07 prot_O14880 [extracellular] + pmet_HMR_2084_REV [mitochondria] → 4-hydroxyestrone-2-S-glutathione [mitochondria] | several | - | MGST3 | -
(reversible) (No11) | 2.0276e-07 prot_P78417 [extracellular] + pmet_HMR_2084_REV [mitochondria] → 4-hydroxyestrone-2-S-glutathione [mitochondria] | several | - | GSTO1 | -
(reversible) (No12) | 2.0276e-07 prot_O60760 [extracellular] + pmet_HMR_2084_REV [mitochondria] → 4-hydroxyestrone-2-S-glutathione [mitochondria] | several | - | HPGDS | -
(reversible) (No13) | 2.0276e-07 prot_Q03013 [extracellular] + pmet_HMR_2084_REV [mitochondria] → 4-hydroxyestrone-2-S-glutathione [mitochondria] | several | - | GSTM4 | -
(reversible) (No14) | 2.0276e-07 prot_O15217 [extracellular] + pmet_HMR_2084_REV [mitochondria] → 4-hydroxyestrone-2-S-glutathione [mitochondria] | several | - | GSTA4 | -
(reversible) (No15) | 2.0276e-07 prot_Q16772 [extracellular] + pmet_HMR_2084_REV [mitochondria] → 4-hydroxyestrone-2-S-glutathione [mitochondria] | several | - | GSTA3 | -
(reversible) (No16) | 2.0276e-07 prot_Q7RTV2 [extracellular] + pmet_HMR_2084_REV [mitochondria] → 4-hydroxyestrone-2-S-glutathione [mitochondria] | several | - | GSTA5 | -
(reversible) (No17) | 2.0276e-07 prot_Q9Y2Q3 [extracellular] + pmet_HMR_2084_REV [mitochondria] → 4-hydroxyestrone-2-S-glutathione [mitochondria] | several | - | GSTK1 | -
(reversible) (No18) | 2.0276e-07 prot_P28161 [extracellular] + pmet_HMR_2084_REV [mitochondria] → 4-hydroxyestrone-2-S-glutathione [mitochondria] | several | - | GSTM2 | -
(reversible) (No19) | 2.0276e-07 prot_P08263 [extracellular] + pmet_HMR_2084_REV [mitochondria] → 4-hydroxyestrone-2-S-glutathione [mitochondria] | several | - | GSTA1 | -
(reversible) (No20) | 2.0276e-07 prot_P09210 [extracellular] + pmet_HMR_2084_REV [mitochondria] → 4-hydroxyestrone-2-S-glutathione [mitochondria] | several | - | GSTA2 | -
(reversible) (No2) | 2.8935e-08 prot_Q9H4Y5 [extracellular] + pmet_HMR_2111_REV [mitochondria] → 17beta-estradiol-2,3-quinone [mitochondria] + GSH [mitochondria] | several | - | GSTO2 | -
(reversible) (No3) | 2.8935e-08 prot_P09211 [extracellular] + pmet_HMR_2111_REV [mitochondria] → 17beta-estradiol-2,3-quinone [mitochondria] + GSH [mitochondria] | several | - | GSTP1 | -
(reversible) (No4) | 2.8935e-08 prot_Q99735 [extracellular] + pmet_HMR_2111_REV [mitochondria] → 17beta-estradiol-2,3-quinone [mitochondria] + GSH [mitochondria] | several | - | MGST2 | -
(reversible) (No5) | 2.8935e-08 prot_O43708 [extracellular] + pmet_HMR_2111_REV [mitochondria] → 17beta-estradiol-2,3-quinone [mitochondria] + GSH [mitochondria] | several | - | GSTZ1 | -
(reversible) (No6) | 2.8935e-08 prot_P0CG30 [extracellular] + pmet_HMR_2111_REV [mitochondria] → 17beta-estradiol-2,3-quinone [mitochondria] + GSH [mitochondria] | several | - | GSTT2B | -
(reversible) (No7) | 2.8935e-08 prot_P09488 [extracellular] + pmet_HMR_2111_REV [mitochondria] → 17beta-estradiol-2,3-quinone [mitochondria] + GSH [mitochondria] | several | - | GSTM1 | -
(reversible) (No8) | 2.8935e-08 prot_P46439 [extracellular] + pmet_HMR_2111_REV [mitochondria] → 17beta-estradiol-2,3-quinone [mitochondria] + GSH [mitochondria] | several | - | GSTM5 | -
(reversible) (No9) | 2.8935e-08 prot_P21266 [extracellular] + pmet_HMR_2111_REV [mitochondria] → 17beta-estradiol-2,3-quinone [mitochondria] + GSH [mitochondria] | several | - | GSTM3 | -
(reversible) (No10) | 2.8935e-08 prot_O14880 [extracellular] + pmet_HMR_2111_REV [mitochondria] → 17beta-estradiol-2,3-quinone [mitochondria] + GSH [mitochondria] | several | - | MGST3 | -
(reversible) (No11) | 2.8935e-08 prot_P78417 [extracellular] + pmet_HMR_2111_REV [mitochondria] → 17beta-estradiol-2,3-quinone [mitochondria] + GSH [mitochondria] | several | - | GSTO1 | -
(reversible) (No12) | 2.8935e-08 prot_O60760 [extracellular] + pmet_HMR_2111_REV [mitochondria] → 17beta-estradiol-2,3-quinone [mitochondria] + GSH [mitochondria] | several | - | HPGDS | -
(reversible) (No13) | 2.8935e-08 prot_Q03013 [extracellular] + pmet_HMR_2111_REV [mitochondria] → 17beta-estradiol-2,3-quinone [mitochondria] + GSH [mitochondria] | several | - | GSTM4 | -
(reversible) (No14) | 2.8935e-08 prot_O15217 [extracellular] + pmet_HMR_2111_REV [mitochondria] → 17beta-estradiol-2,3-quinone [mitochondria] + GSH [mitochondria] | several | - | GSTA4 | -
(reversible) (No15) | 2.8935e-08 prot_Q16772 [extracellular] + pmet_HMR_2111_REV [mitochondria] → 17beta-estradiol-2,3-quinone [mitochondria] + GSH [mitochondria] | several | - | GSTA3 | -
(reversible) (No16) | 2.8935e-08 prot_Q7RTV2 [extracellular] + pmet_HMR_2111_REV [mitochondria] → 17beta-estradiol-2,3-quinone [mitochondria] + GSH [mitochondria] | several | - | GSTA5 | -
(reversible) (No17) | 2.8935e-08 prot_Q9Y2Q3 [extracellular] + pmet_HMR_2111_REV [mitochondria] → 17beta-estradiol-2,3-quinone [mitochondria] + GSH [mitochondria] | several | - | GSTK1 | -
(reversible) (No18) | 2.8935e-08 prot_P28161 [extracellular] + pmet_HMR_2111_REV [mitochondria] → 17beta-estradiol-2,3-quinone [mitochondria] + GSH [mitochondria] | several | - | GSTM2 | -
(reversible) (No19) | 2.8935e-08 prot_P08263 [extracellular] + pmet_HMR_2111_REV [mitochondria] → 17beta-estradiol-2,3-quinone [mitochondria] + GSH [mitochondria] | several | - | GSTA1 | -
(reversible) (No20) | 2.8935e-08 prot_P09210 [extracellular] + pmet_HMR_2111_REV [mitochondria] → 17beta-estradiol-2,3-quinone [mitochondria] + GSH [mitochondria] | several | - | GSTA2 | -
(No2) | 2.0276e-07 prot_Q9H4Y5 [extracellular] + pmet_HMR_2111 [mitochondria] → 2-hydroxy-17beta-estradiol-1-S-glutathione [mitochondria] | several | - | GSTO2 | -
(No3) | 2.0276e-07 prot_P09211 [extracellular] + pmet_HMR_2111 [mitochondria] → 2-hydroxy-17beta-estradiol-1-S-glutathione [mitochondria] | several | - | GSTP1 | -
(No4) | 2.0276e-07 prot_Q99735 [extracellular] + pmet_HMR_2111 [mitochondria] → 2-hydroxy-17beta-estradiol-1-S-glutathione [mitochondria] | several | - | MGST2 | -
(No5) | 2.0276e-07 prot_O43708 [extracellular] + pmet_HMR_2111 [mitochondria] → 2-hydroxy-17beta-estradiol-1-S-glutathione [mitochondria] | several | - | GSTZ1 | -
(No6) | 2.0276e-07 prot_P0CG30 [extracellular] + pmet_HMR_2111 [mitochondria] → 2-hydroxy-17beta-estradiol-1-S-glutathione [mitochondria] | several | - | GSTT2B | -
(No7) | 2.0276e-07 prot_P09488 [extracellular] + pmet_HMR_2111 [mitochondria] → 2-hydroxy-17beta-estradiol-1-S-glutathione [mitochondria] | several | - | GSTM1 | -
(No8) | 2.0276e-07 prot_P46439 [extracellular] + pmet_HMR_2111 [mitochondria] → 2-hydroxy-17beta-estradiol-1-S-glutathione [mitochondria] | several | - | GSTM5 | -
(No9) | 2.0276e-07 prot_P21266 [extracellular] + pmet_HMR_2111 [mitochondria] → 2-hydroxy-17beta-estradiol-1-S-glutathione [mitochondria] | several | - | GSTM3 | -
(No10) | 2.0276e-07 prot_O14880 [extracellular] + pmet_HMR_2111 [mitochondria] → 2-hydroxy-17beta-estradiol-1-S-glutathione [mitochondria] | several | - | MGST3 | -
(No11) | 2.0276e-07 prot_P78417 [extracellular] + pmet_HMR_2111 [mitochondria] → 2-hydroxy-17beta-estradiol-1-S-glutathione [mitochondria] | several | - | GSTO1 | -
(No12) | 2.0276e-07 prot_O60760 [extracellular] + pmet_HMR_2111 [mitochondria] → 2-hydroxy-17beta-estradiol-1-S-glutathione [mitochondria] | several | - | HPGDS | -
(No13) | 2.0276e-07 prot_Q03013 [extracellular] + pmet_HMR_2111 [mitochondria] → 2-hydroxy-17beta-estradiol-1-S-glutathione [mitochondria] | several | - | GSTM4 | -
(No14) | 2.0276e-07 prot_O15217 [extracellular] + pmet_HMR_2111 [mitochondria] → 2-hydroxy-17beta-estradiol-1-S-glutathione [mitochondria] | several | - | GSTA4 | -
(No15) | 2.0276e-07 prot_Q16772 [extracellular] + pmet_HMR_2111 [mitochondria] → 2-hydroxy-17beta-estradiol-1-S-glutathione [mitochondria] | several | - | GSTA3 | -
(No16) | 2.0276e-07 prot_Q7RTV2 [extracellular] + pmet_HMR_2111 [mitochondria] → 2-hydroxy-17beta-estradiol-1-S-glutathione [mitochondria] | several | - | GSTA5 | -
(No17) | 2.0276e-07 prot_Q9Y2Q3 [extracellular] + pmet_HMR_2111 [mitochondria] → 2-hydroxy-17beta-estradiol-1-S-glutathione [mitochondria] | several | - | GSTK1 | -
(No18) | 2.0276e-07 prot_P28161 [extracellular] + pmet_HMR_2111 [mitochondria] → 2-hydroxy-17beta-estradiol-1-S-glutathione [mitochondria] | several | - | GSTM2 | -
(No19) | 2.0276e-07 prot_P08263 [extracellular] + pmet_HMR_2111 [mitochondria] → 2-hydroxy-17beta-estradiol-1-S-glutathione [mitochondria] | several | - | GSTA1 | -
(No20) | 2.0276e-07 prot_P09210 [extracellular] + pmet_HMR_2111 [mitochondria] → 2-hydroxy-17beta-estradiol-1-S-glutathione [mitochondria] | several | - | GSTA2 | -
(reversible) (No2) | 2.8935e-08 prot_Q9H4Y5 [extracellular] + pmet_HMR_2107_REV [mitochondria] → 17beta-estradiol-2,3-quinone [mitochondria] + GSH [mitochondria] | several | - | GSTO2 | -
(reversible) (No3) | 2.8935e-08 prot_P09211 [extracellular] + pmet_HMR_2107_REV [mitochondria] → 17beta-estradiol-2,3-quinone [mitochondria] + GSH [mitochondria] | several | - | GSTP1 | -
(reversible) (No4) | 2.8935e-08 prot_Q99735 [extracellular] + pmet_HMR_2107_REV [mitochondria] → 17beta-estradiol-2,3-quinone [mitochondria] + GSH [mitochondria] | several | - | MGST2 | -
(reversible) (No5) | 2.8935e-08 prot_O43708 [extracellular] + pmet_HMR_2107_REV [mitochondria] → 17beta-estradiol-2,3-quinone [mitochondria] + GSH [mitochondria] | several | - | GSTZ1 | -
(reversible) (No6) | 2.8935e-08 prot_P0CG30 [extracellular] + pmet_HMR_2107_REV [mitochondria] → 17beta-estradiol-2,3-quinone [mitochondria] + GSH [mitochondria] | several | - | GSTT2B | -
(reversible) (No7) | 2.8935e-08 prot_P09488 [extracellular] + pmet_HMR_2107_REV [mitochondria] → 17beta-estradiol-2,3-quinone [mitochondria] + GSH [mitochondria] | several | - | GSTM1 | -
(reversible) (No8) | 2.8935e-08 prot_P46439 [extracellular] + pmet_HMR_2107_REV [mitochondria] → 17beta-estradiol-2,3-quinone [mitochondria] + GSH [mitochondria] | several | - | GSTM5 | -
(reversible) (No9) | 2.8935e-08 prot_P21266 [extracellular] + pmet_HMR_2107_REV [mitochondria] → 17beta-estradiol-2,3-quinone [mitochondria] + GSH [mitochondria] | several | - | GSTM3 | -
(reversible) (No10) | 2.8935e-08 prot_O14880 [extracellular] + pmet_HMR_2107_REV [mitochondria] → 17beta-estradiol-2,3-quinone [mitochondria] + GSH [mitochondria] | several | - | MGST3 | -
(reversible) (No11) | 2.8935e-08 prot_P78417 [extracellular] + pmet_HMR_2107_REV [mitochondria] → 17beta-estradiol-2,3-quinone [mitochondria] + GSH [mitochondria] | several | - | GSTO1 | -
(reversible) (No12) | 2.8935e-08 prot_O60760 [extracellular] + pmet_HMR_2107_REV [mitochondria] → 17beta-estradiol-2,3-quinone [mitochondria] + GSH [mitochondria] | several | - | HPGDS | -
(reversible) (No13) | 2.8935e-08 prot_Q03013 [extracellular] + pmet_HMR_2107_REV [mitochondria] → 17beta-estradiol-2,3-quinone [mitochondria] + GSH [mitochondria] | several | - | GSTM4 | -
(reversible) (No14) | 2.8935e-08 prot_O15217 [extracellular] + pmet_HMR_2107_REV [mitochondria] → 17beta-estradiol-2,3-quinone [mitochondria] + GSH [mitochondria] | several | - | GSTA4 | -
(reversible) (No15) | 2.8935e-08 prot_Q16772 [extracellular] + pmet_HMR_2107_REV [mitochondria] → 17beta-estradiol-2,3-quinone [mitochondria] + GSH [mitochondria] | several | - | GSTA3 | -
(reversible) (No16) | 2.8935e-08 prot_Q7RTV2 [extracellular] + pmet_HMR_2107_REV [mitochondria] → 17beta-estradiol-2,3-quinone [mitochondria] + GSH [mitochondria] | several | - | GSTA5 | -
(reversible) (No17) | 2.8935e-08 prot_Q9Y2Q3 [extracellular] + pmet_HMR_2107_REV [mitochondria] → 17beta-estradiol-2,3-quinone [mitochondria] + GSH [mitochondria] | several | - | GSTK1 | -
(reversible) (No18) | 2.8935e-08 prot_P28161 [extracellular] + pmet_HMR_2107_REV [mitochondria] → 17beta-estradiol-2,3-quinone [mitochondria] + GSH [mitochondria] | several | - | GSTM2 | -
(reversible) (No19) | 2.8935e-08 prot_P08263 [extracellular] + pmet_HMR_2107_REV [mitochondria] → 17beta-estradiol-2,3-quinone [mitochondria] + GSH [mitochondria] | several | - | GSTA1 | -
(reversible) (No20) | 2.8935e-08 prot_P09210 [extracellular] + pmet_HMR_2107_REV [mitochondria] → 17beta-estradiol-2,3-quinone [mitochondria] + GSH [mitochondria] | several | - | GSTA2 | -
(No2) | 2.0276e-07 prot_Q9H4Y5 [extracellular] + pmet_HMR_2107 [mitochondria] → 2-hydroxy-17beta-estradiol-4-S-glutathione [mitochondria] | several | - | GSTO2 | -
(No3) | 2.0276e-07 prot_P09211 [extracellular] + pmet_HMR_2107 [mitochondria] → 2-hydroxy-17beta-estradiol-4-S-glutathione [mitochondria] | several | - | GSTP1 | -
(No4) | 2.0276e-07 prot_Q99735 [extracellular] + pmet_HMR_2107 [mitochondria] → 2-hydroxy-17beta-estradiol-4-S-glutathione [mitochondria] | several | - | MGST2 | -
(No5) | 2.0276e-07 prot_O43708 [extracellular] + pmet_HMR_2107 [mitochondria] → 2-hydroxy-17beta-estradiol-4-S-glutathione [mitochondria] | several | - | GSTZ1 | -
(No6) | 2.0276e-07 prot_P0CG30 [extracellular] + pmet_HMR_2107 [mitochondria] → 2-hydroxy-17beta-estradiol-4-S-glutathione [mitochondria] | several | - | GSTT2B | -
(No7) | 2.0276e-07 prot_P09488 [extracellular] + pmet_HMR_2107 [mitochondria] → 2-hydroxy-17beta-estradiol-4-S-glutathione [mitochondria] | several | - | GSTM1 | -
(No8) | 2.0276e-07 prot_P46439 [extracellular] + pmet_HMR_2107 [mitochondria] → 2-hydroxy-17beta-estradiol-4-S-glutathione [mitochondria] | several | - | GSTM5 | -
(No9) | 2.0276e-07 prot_P21266 [extracellular] + pmet_HMR_2107 [mitochondria] → 2-hydroxy-17beta-estradiol-4-S-glutathione [mitochondria] | several | - | GSTM3 | -
(No10) | 2.0276e-07 prot_O14880 [extracellular] + pmet_HMR_2107 [mitochondria] → 2-hydroxy-17beta-estradiol-4-S-glutathione [mitochondria] | several | - | MGST3 | -
(No11) | 2.0276e-07 prot_P78417 [extracellular] + pmet_HMR_2107 [mitochondria] → 2-hydroxy-17beta-estradiol-4-S-glutathione [mitochondria] | several | - | GSTO1 | -
(No12) | 2.0276e-07 prot_O60760 [extracellular] + pmet_HMR_2107 [mitochondria] → 2-hydroxy-17beta-estradiol-4-S-glutathione [mitochondria] | several | - | HPGDS | -
(No13) | 2.0276e-07 prot_Q03013 [extracellular] + pmet_HMR_2107 [mitochondria] → 2-hydroxy-17beta-estradiol-4-S-glutathione [mitochondria] | several | - | GSTM4 | -
(No14) | 2.0276e-07 prot_O15217 [extracellular] + pmet_HMR_2107 [mitochondria] → 2-hydroxy-17beta-estradiol-4-S-glutathione [mitochondria] | several | - | GSTA4 | -
(No15) | 2.0276e-07 prot_Q16772 [extracellular] + pmet_HMR_2107 [mitochondria] → 2-hydroxy-17beta-estradiol-4-S-glutathione [mitochondria] | several | - | GSTA3 | -
(No16) | 2.0276e-07 prot_Q7RTV2 [extracellular] + pmet_HMR_2107 [mitochondria] → 2-hydroxy-17beta-estradiol-4-S-glutathione [mitochondria] | several | - | GSTA5 | -
(No17) | 2.0276e-07 prot_Q9Y2Q3 [extracellular] + pmet_HMR_2107 [mitochondria] → 2-hydroxy-17beta-estradiol-4-S-glutathione [mitochondria] | several | - | GSTK1 | -
(No18) | 2.0276e-07 prot_P28161 [extracellular] + pmet_HMR_2107 [mitochondria] → 2-hydroxy-17beta-estradiol-4-S-glutathione [mitochondria] | several | - | GSTM2 | -
(No19) | 2.0276e-07 prot_P08263 [extracellular] + pmet_HMR_2107 [mitochondria] → 2-hydroxy-17beta-estradiol-4-S-glutathione [mitochondria] | several | - | GSTA1 | -
(No20) | 2.0276e-07 prot_P09210 [extracellular] + pmet_HMR_2107 [mitochondria] → 2-hydroxy-17beta-estradiol-4-S-glutathione [mitochondria] | several | - | GSTA2 | -
(reversible) (No2) | 2.8935e-08 prot_Q9H4Y5 [extracellular] + pmet_HMR_2096_REV [mitochondria] → 17beta-estradiol-3,4-quinone [mitochondria] + GSH [mitochondria] | several | - | GSTO2 | -
(reversible) (No3) | 2.8935e-08 prot_P09211 [extracellular] + pmet_HMR_2096_REV [mitochondria] → 17beta-estradiol-3,4-quinone [mitochondria] + GSH [mitochondria] | several | - | GSTP1 | -
(reversible) (No4) | 2.8935e-08 prot_Q99735 [extracellular] + pmet_HMR_2096_REV [mitochondria] → 17beta-estradiol-3,4-quinone [mitochondria] + GSH [mitochondria] | several | - | MGST2 | -
(reversible) (No5) | 2.8935e-08 prot_O43708 [extracellular] + pmet_HMR_2096_REV [mitochondria] → 17beta-estradiol-3,4-quinone [mitochondria] + GSH [mitochondria] | several | - | GSTZ1 | -

Subsystem: Estrogen metabolism